EMBL GEMs Marinospirillum alkaliphilum DSM 21637: Purine and Pyrimidine Biosynthesis
Organism: Marinospirillum alkaliphilum DSM 21637
22 reactions and 21 genes.
The model file names no subsystems; reactions are grouped by the subsystem or pathway that their identifiers have in BiGG, VMH, KEGG or MetaCyc, so a group may be only a fragment of its pathway.

1. Adenylosuccinate synthase (ADSS), EC 6.3.4.4
   L-Aspartate + GTP + IMP => N6-(1,2-Dicarboxyethyl)-AMP + GDP + 2 H+ + Phosphate  (cytosol)
   Genes: WP_072325468.1

2. Adenylsuccinate lyase (ADSL1r), EC 4.3.2.2
   N6-(1,2-Dicarboxyethyl)-AMP <=> AMP + Fumarate  (cytosol)
   Genes: WP_072324537.1

3. Adenylosuccinate lyase (ADSL2r), EC 4.3.2.2
   (S)-2-[5-Amino-1-(5-phospho-D-ribosyl)imidazole-4-carboxamido]succinate <=> 5-Amino-1-(5-Phospho-D-ribosyl)imidazole-4-carboxamide + Fumarate  (cytosol)
   Genes: WP_072324537.1

4. Phosphoribosylaminoimidazolecarboxamide formyltransferase (AICART), EC 2.1.2.3
   10-Formyltetrahydrofolate + 5-Amino-1-(5-Phospho-D-ribosyl)imidazole-4-carboxamide <=> 5-Formamido-1-(5-phospho-D-ribosyl)imidazole-4-carboxamide + 5,6,7,8-Tetrahydrofolate  (cytosol)
   Genes: WP_072326795.1

5. IMP cyclohydrolase (IMPC), EC 3.5.4.10
   H2O + IMP <=> 5-Formamido-1-(5-phospho-D-ribosyl)imidazole-4-carboxamide  (cytosol)
   Genes: WP_072326795.1

6. Phosphoribosylglycinamide formyltransferase (GARFT), EC 2.1.2.2
   10-Formyltetrahydrofolate + N1-(5-Phospho-D-ribosyl)glycinamide <=> N2-Formyl-N1-(5-phospho-D-ribosyl)glycinamide + H+ + 5,6,7,8-Tetrahydrofolate  (cytosol)
   Genes: WP_072326307.1

7. Phosphoribosylformylglycinamidine synthase (PRFGS), EC 6.3.5.3
   ATP + N2-Formyl-N1-(5-phospho-D-ribosyl)glycinamide + L-Glutamine + H2O => ADP + 2-(Formamido)-N1-(5-phospho-D-ribosyl)acetamidine + L-Glutamate + H+ + Phosphate  (cytosol)
   Genes: WP_072325410.1

8. Phosphoribosylaminoimidazole synthase (PRAIS), EC 6.3.3.1
   ATP + 2-(Formamido)-N1-(5-phospho-D-ribosyl)acetamidine => ADP + 5-amino-1-(5-phospho-D-ribosyl)imidazole + 2 H+ + Phosphate  (cytosol)
   Genes: WP_072326256.1

9. Aspartate carbamoyltransferase (ASPCT), EC 2.1.3.2
   L-Aspartate + Carbamoyl phosphate => N-Carbamoyl-L-aspartate + H+ + Phosphate  (cytosol)
   Genes: WP_072325723.1

10. Dihydroorotase (DHORTS), EC 3.5.2.3
   (S)-Dihydroorotate + H2O <=> N-Carbamoyl-L-aspartate + H+  (cytosol)
   Genes: WP_072325722.1 or WP_072326231.1

11. CTP synthase (glutamine) (CTPS2), EC 6.3.4.2
   ATP + L-Glutamine + H2O + UTP => ADP + CTP + L-Glutamate + 2 H+ + Phosphate  (cytosol)
   Genes: WP_072325102.1

12. Dihydoorotic acid dehydrogenase (quinone8) (DHORD2)
   (S)-Dihydroorotate + Ubiquinone-8 => Orotate + Ubiquinol-8  (cytosol)
   Genes: WP_072326523.1

13. Orotate phosphoribosyltransferase (ORPT), EC 2.4.2.10
   Orotidine 5'-phosphate + Diphosphate <=> Orotate + 5-Phospho-alpha-D-ribose 1-diphosphate  (cytosol)
   Genes: WP_072325698.1

14. Glutamine phosphoribosyldiphosphate amidotransferase (GLUPRT), EC 2.4.2.14
   L-Glutamine + H2O + 5-Phospho-alpha-D-ribose 1-diphosphate => L-Glutamate + Diphosphate + 5-Phospho-beta-D-ribosylamine  (cytosol)
   Genes: WP_072325923.1

15. Phosphoribosylglycinamide synthase (PRAGSr), EC 6.3.4.13
   ATP + Glycine + 5-Phospho-beta-D-ribosylamine <=> ADP + N1-(5-Phospho-D-ribosyl)glycinamide + H+ + Phosphate  (cytosol)
   Genes: WP_072326972.1

16. GAR transformylase-T (GART), EC 2.1.2.-
   ATP + Formate + N1-(5-Phospho-D-ribosyl)glycinamide => ADP + N2-Formyl-N1-(5-phospho-D-ribosyl)glycinamide + H+ + Phosphate  (cytosol)
   Genes: WP_072324826.1

17. Dihydroorotic acid (menaquinone-8) (DHORD5)
   (S)-Dihydroorotate + Menaquinone 8 => Menaquinol 8 + Orotate  (cytosol)
   Genes: WP_072326523.1

18. Dihydoorotic acid dehydrogenase  irreversible (DHORDi), EC 1.3.99.11
   (S)-Dihydroorotate + O2 => Hydrogen peroxide + Orotate  (cytosol)
   Genes: WP_072326523.1

19. IMP dehydrogenase (IMPD), EC 1.1.1.205
   H2O + IMP + Nicotinamide adenine dinucleotide => H+ + Nicotinamide adenine dinucleotide - reduced + Xanthosine 5'-phosphate  (cytosol)
   Genes: WP_072324949.1 or WP_072325450.1 or WP_072326919.1

20. GMP synthase (GMPS2), EC 6.3.5.2
   ATP + L-Glutamine + H2O + Xanthosine 5'-phosphate => AMP + L-Glutamate + GMP + 2 H+ + Diphosphate  (cytosol)
   Genes: WP_072326918.1

21. Orotidine-5'-phosphate decarboxylase (OMPDC), EC 4.1.1.23
   H+ + Orotidine 5'-phosphate => CO2 + UMP  (cytosol)
   Genes: WP_072326598.1

22. Phosphoribosylaminoimidazolesuccinocarboxamide synthase (PRASCSi), EC 6.3.2.6
   5-amino-1-(5-phospho-D-ribosyl)imidazole-4-carboxylate + L-Aspartate + ATP => (S)-2-[5-Amino-1-(5-phospho-D-ribosyl)imidazole-4-carboxamido]succinate + ADP + H+ + Phosphate  (cytosol)
   Genes: WP_072325437.1